output_orthofinder_from_sf301 (PaulineGHG/aucomana): NAD salvage pathway I (PNC VI cycle)
Organism: an organism or community that the file does not name
3 reactions and 2 genes.

1. NAD synthetase (NAD-SYNTH-GLN-RXN)
   ATP + L-glutamine + nicotinate adenine dinucleotide + H2O => H+ + L-glutamate + AMP + diphosphate + NAD+  (cytosol)
   Genes: ECIAI1_1801

2. NAD synthetase (NAD-SYNTH-NH3-RXN)
   nicotinate adenine dinucleotide + ammonium + ATP => H+ + AMP + diphosphate + NAD+  (cytosol)
   Genes: ECIAI1_1801

3. nicotinate phosphoribosyltransferase (NICOTINATEPRIBOSYLTRANS-RXN)
   nicotinate + ATP + 5-phospho-α-D-ribose 1-diphosphate + H2O => β-nicotinate D-ribonucleotide + diphosphate + ADP + phosphate  (cytosol)
   Genes: ECIAI1_0972

Genes: ECIAI1_1801, ECIAI1_0972